One subsystem of Lactobacillus amylovorus GRL1118 (Tjmoutinho/Lactobacillus), a genome-scale metabolic model of Lactobacillus amylovorus GRL1118: 13 reactions and 12 genes.
The model file names no subsystems; reactions are grouped by the subsystem or pathway that their identifiers have in BiGG, VMH, KEGG or MetaCyc, so a group may be only a fragment of its pathway.

1. CDP-3,6-dideoxy-D-glucose 2-epimerase, EC 5.1.3.10
   CDPparatose <=> CDPtyvelose  (cytosol)
   Genes: 695562_._4_._peg_._606

2. N-Acetyl-D-glucosamine-6-phosphate amidohydrolase, EC 3.5.1.25
   H2O + N-Acetyl-D-glucosamine 6-phosphate <=> Acetate + D-Glucosamine phosphate  (cytosol)
   Genes: 695562_._4_._peg_._146

3. D-glucosamine-6-phosphate aminohydrolase (ketol isomerizing), EC 3.5.99.6
   H2O + D-Glucosamine phosphate => NH3 + D-fructose-6-phosphate  (cytosol)
   Genes: 695562_._4_._peg_._1889

4. D-Glucosamine 1-phosphate 1,6-phosphomutase, EC 5.4.2.10
   D-Glucosamine1-phosphate <=> D-Glucosamine phosphate  (cytosol)
   Genes: 695562_._4_._peg_._700

5. UTP:alpha-D-xylose-1-phosphate uridylyltransferase, EC 2.7.7.11
   UTP + alpha-D-Xylose 1-phosphate <=> PPi + H+ + UDP-xylose  (cytosol)
   Genes: 695562_._4_._peg_._1696 or 695562_._4_._peg_._1697

6. UDP-N-acetylmuramate:NADP+ oxidoreductase, EC 1.1.1.158, 1.3.1.98
   NADP + UDP-MurNAc <=> NADPH + H+ + UDP-N-acetylglucosamine enolpyruvate  (cytosol)
   Genes: 695562_._4_._peg_._693

7. Phosphoenolpyruvate:UDP-N-acetyl-D-glucosamine 1-carboxyvinyl-transferase, EC 2.5.1.7
   UDP-N-acetylglucosamine + Phosphoenolpyruvate <=> Phosphate + UDP-N-acetylglucosamine enolpyruvate  (cytosol)
   Genes: 695562_._4_._peg_._237

8. Acetyl-CoA:D-glucosamine-1-phosphate N-acetyltransferase, EC 2.3.1.157
   Acetyl-CoA + D-Glucosamine1-phosphate => CoA + H+ + N-Acetyl-D-glucosamine1-phosphate  (cytosol)
   Genes: 695562_._4_._peg_._224 and 695562_._4_._peg_._224

9. UTP:N-acetyl-alpha-D-glucosamine-1-phosphate uridylyltransferase, EC 2.7.7.23
   UTP + N-Acetyl-D-glucosamine1-phosphate <=> PPi + UDP-N-acetylglucosamine  (cytosol)
   Genes: (695562_._4_._peg_._224 and 695562_._4_._peg_._224) or 695562_._4_._peg_._665

10. UDP-N-acetyl-D-glucosamine 2-epimerase, EC 3.2.1.183, 5.1.3.14
   H2O + UDP-N-acetylglucosamine => UDP + N-Acetyl-D-mannosamine  (cytosol)
   Genes: 695562_._4_._peg_._606

11. UDP-N-acetyl-D-glucosamine 4-epimerase, EC 5.1.3.2, 5.1.3.7
   UDP-N-acetylglucosamine <=> UDP-N-acetyl-D-galactosamine  (cytosol)
   Genes: 695562_._4_._peg_._1491

12. UDP-N-acetyl-D-glucosamine 2-epimerase, EC 5.1.3.14
   UDP-N-acetylglucosamine <=> UDP-N-acetyl-D-mannosamine  (cytosol)
   Genes: 695562_._4_._peg_._606

13. ATP:D-galacturonate 1-phosphotransferase, EC 2.7.1.44
   ATP + D-Galacturonate <=> ADP + H+ + D-Galacturonate 1-phosphate  (cytosol)
   Genes: 695562_._4_._peg_._573

Genes: 695562_._4_._peg_._606, 695562_._4_._peg_._1491, 695562_._4_._peg_._146, 695562_._4_._peg_._1696, 695562_._4_._peg_._1697, 695562_._4_._peg_._1889, 695562_._4_._peg_._693, 695562_._4_._peg_._237, 695562_._4_._peg_._224, 695562_._4_._peg_._573, 695562_._4_._peg_._700, 695562_._4_._peg_._665

Subsystem: Amino sugar and nucleotide sugar metabolism